Pyruvate metabolism in an organism or community that the file does not name
Subsystem of panAcinetobacter_haemolyticus (opencobra/cobratoolbox), a genome-scale metabolic model of an organism or community that the file does not name. It holds 11 reactions and 18 genes.

- Aminoacetaldehyde + H2O + NAD+ ⇌ Glycine + 2 H+ + NADH in the cytosol. aldehyde dehydrogenase (aminoacetaldehyde, nad[c]), encoded by g.31235.CDS.591 or g.31235.CDS.2004 or g.31235.CDS.1369.
- Acetaldehyde + CoA + NAD+ ⇌ Acetyl-CoA + H+ + NADH in the cytosol. acetaldehyde dehydrogenase (acetylating) (EC 1.2.1.10), no gene assigned.
- Acetyl-CoA + Carboxybiotin-carboxyl-carrier protein → Holocarboxylase (biotin covalent bound to Lys residue of apoC) + Malonyl-CoA in the cytosol. Acetyl-CoA:carbon-dioxide ligase (ADP-forming), encoded by g.31235.CDS.486 and g.31235.CDS.3205.
- Acetyl-CoA + phosphate ⇌ Acetyl phosphate + CoA in the cytosol. phosphotransacetylase (EC 2.3.1.8), encoded by g.31235.CDS.798.
- Acetate + ATP ⇌ Acetyl phosphate + ADP in the cytosol. acetate kinase (EC 2.7.2.1, 2.7.2.15), encoded by g.31235.CDS.173.
- CO2 + NADH + Succinyl-CoA → 2-Oxoglutarate + CoA + NAD+ in the cytosol. 2-Oxogluterate synthase, encoded by 1217986.3.peg.1104 or 1217986.3.peg.1105 or 1217986.3.peg.1106.
- D-Glyceraldehyde + H+ + NADH ⇌ Glycerol + NAD+ in the cytosol. alcohol dehydrogenase (glycerol) (EC 1.1.1.21, 1.1.1.72), encoded by g.31235.CDS.2678 or g.31235.CDS.1521 or g.31235.CDS.41 or g.31235.CDS.2363.
- L-malate + NADP+ → CO2 + NADPH + Pyruvate in the cytosol. Malic Enzyme (NADP) (EC 1.1.1.40), encoded by g.31235.CDS.2770.
- CO2 + H2O + Phosphoenolpyruvate → H+ + Oxaloacetate + phosphate in the cytosol. phosphoenolpyruvate carboxylase (EC 4.1.1.31), encoded by g.31235.CDS.111.
- H2O + (R)-S-lactoylglutathionate(1-) → Reduced glutathione + H+ + D-lactate in the cytosol. Hydroxyacylglutathione Hydrolase (EC 3.1.2.6), encoded by g.31235.CDS.2629.
- Reduced glutathione + methylglyoxal → (R)-S-lactoylglutathionate(1-) in the cytosol. Lactoylglutathione Lyase (EC 4.4.1.5), encoded by g.31235.CDS.1693.

Genes: g.31235.CDS.591, g.31235.CDS.2004, g.31235.CDS.1369, g.31235.CDS.486, g.31235.CDS.3205, g.31235.CDS.173, 1217986.3.peg.1104, 1217986.3.peg.1105, 1217986.3.peg.1106, g.31235.CDS.2678, g.31235.CDS.1521, g.31235.CDS.41, g.31235.CDS.2363, g.31235.CDS.2629, g.31235.CDS.1693, g.31235.CDS.2770, g.31235.CDS.111, g.31235.CDS.798